One subsystem of Path2Models BMID000000140470, a genome-scale metabolic model of Shewanella loihica (strain ATCC BAA-1088 / PV-4): 17 reactions and 23 genes.
The model assigns no subsystems; reactions are grouped by the KEGG pathway of their KEGG reaction, so a group may be only a fragment of its pathway. Arrows are two-way because the pipeline did not curate directions.

1. alpha-D-Glucose 6-phosphate ketol-isomerase, EC 5.3.1.9
   beta-D-fructofuranose 6-phosphate(2-) <=> alpha-D-glucose 6-phosphate(2-)  (intracellular)
   Genes: Shew_1088 or MetaCyc_GHQJ_1111_MONOMER
   KEGG R02740

2. alpha-D-Glucose 1-phosphate 1,6-phosphomutase, EC 5.4.2.10, 5.4.2.2, 5.4.2.5, 5.4.2.6, 5.4.2.8
   alpha-D-glucose 6-phosphate(2-) <=> alpha-D-glucose 1-phosphate(2-)  (intracellular)
   Genes: Shew_1922 or MetaCyc_GHQJ_2633_MONOMER or MetaCyc_GHQJ_1985_MONOMER
   KEGG R00959

3. UTP:alpha-D-glucose-1-phosphate uridylyltransferase, EC 2.7.7.9
   H(+) + diphosphate(3-) + UDP-D-glucose(2-) <=> H(+) + UTP (3-) + alpha-D-glucose 1-phosphate(2-)  (intracellular)
   Genes: Shew_1418 or Shew_1434 or MetaCyc_GHQJ_1451_MONOMER or MetaCyc_GHQJ_1467_MONOMER
   KEGG R00289

4. UDP-glucose glucophosphohydrolase, EC 3.6.1.45, 3.6.1.8, 3.6.1.9
   H2O + UDP-D-glucose(2-) <=> 2 H(+) + UMP(2-) + alpha-D-glucose 1-phosphate(2-)  (intracellular)
   Genes: Shew_1203
   KEGG R00287

5. ATP:alpha-D-glucose-1-phosphate adenylyltransferase, EC 2.7.7.27
   H(+) + ATP + alpha-D-glucose 1-phosphate(2-) <=> diphosphate(3-) + ADP-D-glucose  (intracellular)
   Genes: Shew_1171 or MetaCyc_GHQJ_1196_MONOMER
   KEGG R00948

6. ADP-glucose:1,4-alpha-D-glucan 4-alpha-D-glucosyltransferase, EC 2.4.1.21
   linear maltodextrin + ADP <=> ADP-D-glucose + linear maltodextrin  (intracellular)
   Genes: Shew_1172
   KEGG R02421, R06049

7. 1,4-alpha-D-Glucan:1,4-alpha-D-glucan 6-alpha-D-(1,4-alpha-D-glucano)-transferase, EC 2.4.1.18
   linear maltodextrin <=> starch  (intracellular)
   Genes: Shew_1168
   KEGG R02110, R06186

8. 1,4-alpha-D-Glucan glucohydrolase, EC 3.2.1.10, 3.2.1.3
   starch + H2O <=> starch + alpha-D-glucose  (intracellular)
   Genes: Shew_1873
   KEGG R01790, R01791

9. 1,4-alpha-D-Glucan:orthophosphate alpha-D-glucosyltransferase, EC 2.4.1.1
   linear maltodextrin + alpha-D-glucose 1-phosphate(2-) <=> starch + phosphate  (intracellular)
   Genes: Shew_1170
   KEGG R02111, R06185

10. R09995
   alpha,alpha-trehalose <=> starch  (intracellular)
   Genes: Shew_1169
   KEGG R09995

11. sucrose alpha-glucohydrolase, EC 3.2.1.20, 3.2.1.21, 3.2.1.22, 3.2.1.26, 3.2.1.48
   sucrose + H2O <=> beta-D-fructofuranose + alpha-D-glucose  (intracellular)
   Genes: Shew_1876 or Shew_1889 or Shew_2298
   KEGG R00802, R06088

12. maltose glucohydrolase, EC 3.2.1.20
   maltose + H2O <=> 2 alpha-D-glucose  (intracellular)
   Genes: Shew_1876 or Shew_1889 or Shew_2298 or Shew_1167
   KEGG R00028, R06084

13. ATP:D-fructose 6-phosphotransferase, EC 2.7.1.1, 2.7.1.4
   H(+) + ADP + beta-D-fructofuranose 6-phosphate(2-) <=> beta-D-fructofuranose + ATP  (intracellular)
   Genes: Shew_1428
   KEGG R00760, R00867

14. 1,4-alpha-D-Glucan:1,4-alpha-D-glucan 4-alpha-D-glycosyltransferase, EC 2.4.1.25
   maltose <=> D-glucopyranose + linear maltodextrin  (intracellular)
   Genes: Shew_1167 or Shew_1876 or Shew_1889 or Shew_2298
   KEGG R05196, R06069

15. R02780, EC 2.7.1.69
   2 H(+) + alpha,alpha-trehalose 6-phosphate(2-) + Protein histidine <=> alpha,alpha-trehalose + Protein N(pi)-phospho-L-histidine  (intracellular)
   Genes: Shew_1864
   KEGG R02780, R06229

16. Protein-N(pai)-phosphohistidine:sugar N(pai)-phosphotransferase, EC 2.7.1.69
   2 H(+) + maltose 6'-phosphate(2-) + Protein histidine <=> maltose + Protein N(pi)-phospho-L-histidine  (intracellular)
   Genes: Shew_1864
   KEGG R04111, R06236

17. beta-D-Glucose 1-phosphate 1,6-phosphomutase, EC 5.4.2.6
   beta-D-glucose 1-phosphate(2-) <=> beta-D-glucose 6-phosphate(2-)  (intracellular)
   KEGG R02728

Subsystem: Starch and sucrose metabolism